KBase model GCF_000008565.1: Pyruvate metabolism
Organism: Deinococcus radiodurans R1 = ATCC 13939 = DSM 20539
7 reactions and 10 genes.
The model file names no subsystems; reactions are grouped by the subsystem or pathway that their identifiers have in BiGG, VMH, KEGG or MetaCyc, so a group may be only a fragment of its pathway.

1. phosphate:oxaloacetate carboxy-lyase (adding phosphate;phosphoenolpyruvate-forming) (rxn00251_c0), EC 4.1.1.31
   Phosphate + Oxaloacetate + H+ <=> H2O + CO2 + Phosphoenolpyruvate  (cytosol)
   Genes: DR_1283

2. (S)-Lactate:ferricytochrome-c 2-oxidoreductase (rxn00145_c0), EC 1.1.2.3
   2 Cytochrome c3+ + L-Lactate <=> Pyruvate + 2 H+ + 2 Cytochrome c2+  (cytosol)
   Genes: DR_2364

3. ATP:pyruvate,water phosphotransferase (rxn00147_c0), EC 2.7.9.2
   H2O + ATP + Pyruvate => Phosphate + AMP + Phosphoenolpyruvate + 3 H+  (cytosol)
   Genes: DR_C0003 and DR_1727

4. Acetyl phosphate phosphohydrolase (rxn00227_c0), EC 3.6.1.7
   H2O + Acetylphosphate => Phosphate + Acetate + H+  (cytosol)
   Genes: DR_0929

5. acetyl-CoA:glyoxylate C-acetyltransferase (thioester-hydrolysing, carboxymethyl-forming) (rxn00330_c0), EC 2.3.3.9, 4.1.3.2
   H2O + Acetyl-CoA + Glyoxalate => CoA + H+ + L-Malate  (cytosol)
   Genes: DR_1155 and DR_A0277

6. (S)-malate:NAD+ oxidoreductase (decarboxylating) (rxn00159_c0), EC 1.1.1.38, 1.1.1.39
   NAD + L-Malate => NADH + CO2 + Pyruvate  (cytosol)
   Genes: DR_A0276 and DR_2583

7. (R)-S-Lactoylglutathione methylglyoxal-lyase (isomerizing) (rxn01834_c0), EC 4.4.1.5
   (R)-S-Lactoylglutathione <=> GSH + 2-Oxopropanal  (cytosol)
   Genes: DR_2208